Porphyrin and chlorophyll metabolism in Francisella philomiragia subsp. philomiragia (strain ATCC 25017)
Subsystem of Path2Models BMID000000140959, a genome-scale metabolic model of Francisella philomiragia subsp. philomiragia (strain ATCC 25017). It holds 12 reactions and 11 genes.
The model assigns no subsystems; reactions are grouped by the KEGG pathway of their KEGG reaction, so a group may be only a fragment of its pathway. Arrows are two-way because the pipeline did not curate directions.

reaction | equation | compartment | EC | gene rule | PMID
MNXR55401_i: protoheme ferro-lyase (protoporphyrin-forming) | 2 H(+) + heme b ⇌ Fe(2+) + Protoporphyrin | intracellular | 4.99.1.1 | Fphi_1900 | -
MNXR2250_i: Fe(II):oxygen oxidoreductase | 4 H(+) + 4 Fe(2+) + dioxygen ⇌ 4 Fe(3+) + 2 H2O | intracellular | 1.16.3.1 | Fphi_1562 | -
MNXR5288_i: Uroporphyrinogen-III carboxy-lyase | 4 H(+) + uroporphyrinogen III(8-) ⇌ 4 CO(2) + coproporphyrinogen III(4-) | intracellular | 4.1.1.37 | Fphi_0945 | -
MNXR1273_i: coproporphyrinogen-III:S-adenosyl-L-methionine oxidoreductase(decarboxylating) | 2 CO(2) + 2 5'-deoxyadenosine + protoporphyrinogen(2-) + 2 L-methionine zwitterion ⇌ 2 S-adenosyl-L-methionine + coproporphyrinogen III(4-) | intracellular | 1.3.99.22 | Fphi_0991 or Fphi_1842 | -
MNXR1272_i: Coproporphyrinogen:oxygen oxidoreductase(decarboxylating) | 2 H(+) + dioxygen + coproporphyrinogen III(4-) ⇌ 2 CO(2) + 2 H2O + protoporphyrinogen(2-) | intracellular | 1.3.3.3 | Fphi_1842 or Fphi_0991 | -
MNXR5289_i: Uroporphyrinogen I carboxy-lyase | 4 H(+) + uroporphyrinogen I ⇌ 4 CO(2) + coproporphyrinogen I | intracellular | 4.1.1.37 | Fphi_0945 | -
MNXR5287_i: Hydroxymethylbilane hydro-lyase(cyclizing) | H2O + uroporphyrinogen III(8-) ⇌ preuroporphyrinogen(8-) | intracellular | 4.2.1.75 | Fphi_1313 | -
MNXR2980_i: porphobilinogen:(4-[2-carboxyethyl]-3-[carboxymethyl]pyrrol-2-yl)methyltransferase (hydrolysing) | H2O + 4 porphobilinogen(1-) ⇌ 4 NH4(+) + preuroporphyrinogen(8-) | intracellular | 2.5.1.61, 4.2.1.24, 4.3.1.8 | Fphi_0691 | -
MNXR4380_i: 5-aminolevulinate hydro-lyase (adding 5-aminolevulinate and cyclizing; porphobilinogen-forming) | H(+) + 2 H2O + porphobilinogen(1-) ⇌ 2 5-aminolevulinate | intracellular | 4.2.1.24 | Fphi_0284 | -
MNXR2422_i: (S)-4-Amino-5-oxopentanoate 4,5-aminomutase | 5-aminolevulinate ⇌ (S)-4-amino-5-oxopentanoic acid zwitterion | intracellular | 5.4.3.8 | Fphi_1812 | -
MNXR48203_i: L-glutamate-semialdehyde: NADP+ oxidoreductase(L-glutamyl-tRNA(Glu)-forming) | H(+) + NADPH + L-glutamyl-tRNA(Glu) ⇌ (S)-4-amino-5-oxopentanoic acid zwitterion + NADP(+) + tRNA(Glu) | intracellular | 1.2.1.70 | Fphi_1071 | -
MNXR48752_i: L-glutamate:tRNA(Glu) ligase (AMP-forming) | ATP + L-glutamate + tRNA(Glu) ⇌ diphosphate(3-) + AMP + L-glutamyl-tRNA(Glu) | intracellular | 6.1.1.17, 6.1.1.24 | Fphi_0603 | -